Alanine, aspartate and glutamate metabolism - Acinetobacter sp. LUNF3
KEGG pathway acif00250
Organism: Acinetobacter sp. LUNF3 (Prokaryotes > Bacteria > other Gammaproteobacteria > Acinetobacter)
The steps and any description are KEGG's general ones. This genome's genes are matched to them by orthology.
Only part of this genome's gene assignments is listed here.
Class: Metabolism > Amino acid metabolism

## Reactions
L-Glutamate <=> Ammonia + 2-Oxoglutarate. L-Glutamate + NADP+ + H2O <=> 2-Oxoglutarate + Ammonia + NADPH + H+ (R00248, EC 1.4.1.13, 1.4.1.4). Catalysed by glutamate dehydrogenase (NADP+): gdhA (MN200_05470); glutamate synthase (NADPH) large chain: gltB (MN200_14625).
L-Glutamine + 2-Oxoglutarate => L-Glutamate. 2 L-Glutamate + NADP+ <=> L-Glutamine + 2-Oxoglutarate + NADPH + H+ (R00114, EC 1.4.1.13). Catalysed by glutamate synthase (NADPH) large chain: gltB.
L-Glutamate => L-Glutamine. ATP + L-Glutamate + Ammonia <=> ADP + Orthophosphate + L-Glutamine (R00253, EC 6.3.1.2). Catalysed by glutamine synthetase: glnA (MN200_11470).
L-Glutamine => Ammonia + L-Glutamate. L-Glutamine + H2O <=> L-Glutamate + Ammonia (R00256, EC 6.3.5.5). Catalysed by carbamoyl-phosphate synthase large subunit: carB (MN200_11835); carbamoyl-phosphate synthase small subunit: carA (MN200_11830).
L-Glutamine => Carbamoyl phosphate. 2 ATP + L-Glutamine + HCO3- + H2O <=> 2 ADP + Orthophosphate + L-Glutamate + Carbamoyl phosphate (R00575, EC 6.3.5.5). Catalysed by carbamoyl-phosphate synthase large subunit: carB; carbamoyl-phosphate synthase small subunit: carA.
L-Glutamine => D-Glucosamine 6-phosphate. L-Glutamine + D-Fructose 6-phosphate <=> L-Glutamate + D-Glucosamine 6-phosphate (R00768, EC 2.6.1.16). Catalysed by glutamine---fructose-6-phosphate transaminase (isomerizing): glmS (MN200_00480).
L-Glutamine => 5-Phosphoribosylamine. 5-Phosphoribosylamine + Diphosphate + L-Glutamate <=> L-Glutamine + 5-Phospho-alpha-D-ribose 1-diphosphate + H2O (R01072, EC 2.4.2.14). Catalysed by amidophosphoribosyltransferase: purF (MN200_10530).
(S)-1-Pyrroline-5-carboxylate <=> L-Glutamate. (S)-1-Pyrroline-5-carboxylate + NAD+ + 2 H2O <=> L-Glutamate + NADH + H+ (R00707, EC 1.2.1.88). Catalysed by RHH-type transcriptional regulator, proline utilization regulon repressor / proline dehydrogenase / delta 1-pyrroline-5-carboxylate dehydrogenase: putA (MN200_07695).
(S)-1-Pyrroline-5-carboxylate <=> L-Glutamate. (S)-1-Pyrroline-5-carboxylate + NADP+ + 2 H2O <=> L-Glutamate + NADPH + H+ (R00708, EC 1.2.1.88). Catalysed by RHH-type transcriptional regulator, proline utilization regulon repressor / proline dehydrogenase / delta 1-pyrroline-5-carboxylate dehydrogenase: putA.
L-Aspartate <=> Oxaloacetate. L-Aspartate + 2-Oxoglutarate <=> Oxaloacetate + L-Glutamate (R00355, EC 2.6.1.1). Catalysed by aspartate aminotransferase: MN200_06735.
L-Aspartate => Oxaloacetate. L-Aspartate + H2O + Oxygen <=> Oxaloacetate + Ammonia + Hydrogen peroxide (R00357, EC 1.4.3.16). Catalysed by L-aspartate oxidase: nadB (MN200_06305).
N6-(1,2-Dicarboxyethyl)-AMP => Fumarate. N6-(1,2-Dicarboxyethyl)-AMP <=> Fumarate + AMP (R01083, EC 4.3.2.2). Catalysed by adenylosuccinate lyase: purB (MN200_05640).
L-Aspartate => N-(L-Arginino)succinate. ATP + L-Citrulline + L-Aspartate <=> AMP + Diphosphate + N-(L-Arginino)succinate (R01954, EC 6.3.4.5). Catalysed by argininosuccinate synthase: argG (MN200_05870).
N-(L-Arginino)succinate => Fumarate. N-(L-Arginino)succinate <=> Fumarate + L-Arginine (R01086, EC 4.3.2.1). Catalysed by argininosuccinate lyase: argH (MN200_01455).
